Cardiolipin Biosynthesis CL(16:1(8Z)/16:0/16:1(8Z)/18:2(9Z,12Z)) (SMP0283593)

Organism: Mus musculus
Category: Metabolite Pathway / Metabolic
Propagated by homology from SMP0209269

Description
Cardiolipin (CL) is an important component of the inner mitochondrial membrane where it constitutes about 20% of the total lipid composition. It is essential for the optimal function of numerous enzymes that are involved in mitochondrial energy metabolism (Wikipedia). Cardiolipin biosynthesis occurs mainly in the mitochondria, but there also exists an alternative synthesis route for CDP-diacylglycerol that takes place in the endoplasmic reticulum. This second route may supplement this pathway. All membrane-localized enzymes are coloured dark green in the image. First, dihydroxyacetone phosphate (or glycerone phosphate) from glycolysis is used by the cytosolic enzyme glycerol-3-phosphate dehydrogenase [NAD(+)] to synthesize sn-glycerol 3-phosphate. Second, the mitochondrial outer membrane enzyme glycerol-3-phosphate acyltransferase esterifies an acyl-group to the sn-1 position of sn-glycerol 3-phosphate to form 1-acyl-sn-glycerol 3-phosphate (lysophosphatidic acid or LPA). Third, the enzyme 1-acyl-sn-glycerol-3-phosphate acyltransferase converts LPA into phosphatidic acid (PA or 1,2-diacyl-sn-glycerol 3-phosphate) by esterifying an acyl-group to the sn-2 position of the glycerol backbone. PA is then transferred to the inner mitochondrial membrane to continue cardiolipin synthesis. Fourth, magnesium-dependent phosphatidate cytidylyltransferase catalyzes the conversion of PA into CDP-diacylglycerol. Fifth, CDP-diacylglycerol--glycerol-3-phosphate 3-phosphatidyltransferase synthesizes phosphatidylglycerophosphate (PGP). Sixth, phosphatidylglycerophosphatase and protein-tyrosine phosphatase dephosphorylates PGP to form phosphatidylglycerol (PG). Last, cardiolipin synthase catalyzes the synthesis of cardiolipin by transferring a phosphatidyl group from a second CDP-diacylglycerol to PG. It requires a divalent metal cation cofactor.

References
PMID 3027100, PMID 3755721, PMID 3015943, PMID 1721057, PMID 16682971, PMID 16141072